A KEGG organism pathway
Organism: Streptococcus equi subsp. zooepidemicus MGCS10565 (Prokaryotes > Bacteria > Bacilli > Streptococcus)
The steps and any description are KEGG's general ones. This genome's genes are matched to them by orthology.

[Genes]
Sez_1242: probable endonuclease III [K10773; EC 3.2.2.-, 4.2.99.18]
ung (Sez_1152): uracil-DNA glycosylase Ung [K03648; EC 3.2.2.27]
mutY (Sez_0339): A/G-specific adenine glycosylase [K03575; EC 3.2.2.31]
mutM (Sez_1423): formamidopyrimidine-DNA glycosylase MutM [K10563; EC 3.2.2.23, 4.2.99.18]
guaA (Sez_1879): probable GMP synthase GuaA [K01246; EC 3.2.2.20]
exoA (Sez_0510): exodeoxyribonuclease ExoA [K01142; EC 3.1.11.2]
polA (Sez_0182): DNA polymerase I PolA [K02335; EC 2.7.7.7]
recJ (Sez_1246): single-stranded-DNA-specific exonuclease RecJ [K07462; EC 3.1.-.-]
ligA (Sez_0784): DNA ligase LigA [K01972; EC 6.5.1.2]

This pathway is Base excision repair - Streptococcus equi subsp. zooepidemicus MGCS10565.
KEGG pathway sez03410
Class: Genetic Information Processing > Replication and repair
